GEM_coregenes_L_fermentum__in_MRS (Wannesvb/2025_GEMS_syncom_vagina): Cofactor and Prosthetic Group Biosynthesis
Organism: an organism or community that the file does not name
51 reactions and 33 genes.
The model file names no subsystems; reactions are grouped by the subsystem or pathway that their identifiers have in BiGG, VMH, KEGG or MetaCyc, so a group may be only a fragment of its pathway.

1. S-adenosylmethione:2-demthylmenaquinole methyltransferase (menaquinone 8), EC 2.1.1.163
   2-Demethylmenaquinol 8 + S-Adenosyl-L-methionine -> S-Adenosyl-L-homocysteine + H+ + Menaquinol 8  (cytosol)
   Genes: GCA_016861505_1_ASM1686150v1_protein_faa_GIC74735_1
   Rhea 30063, 30064; MetaNetX MNXR95819

2. S-adenosylmethione:2-demethylmenaquinone methyltransferase
   2-Demethylmenaquinone 8 + S-Adenosyl-L-methionine -> S-Adenosyl-L-homocysteine + H+ + Menaquinone 8  (cytosol)
   MetaNetX MNXR95823

3. 1,4-dihydroxy-2-napthoyl-CoA synthase
   H+ + O-Succinylbenzoyl-CoA -> 1,4-dihydroxy-2-napthoyl-CoA + H2O  (cytosol)
   MetaNetX MNXR97412

4. 1,4-dihydroxy-2-napthoyl-CoA thioesterase
   1,4-dihydroxy-2-napthoyl-CoA + H2O -> CoA + 1,4-Dihydroxy-2-naphthoate + H+  (cytosol)
   Genes: GCF_012070605_1_ASM1207060v1_protein_faa_WP_031265496_1
   MetaNetX MNXR97413

5. GDP diphosphokinase, EC 2.7.6.5
   ATP + GDP -> AMP + H+ + Guanosine 3',5'-bis(diphosphate)  (cytosol)
   Genes: GCF_014830195_1_ASM1483019v1_protein_faa_WP_003682160_1
   Rhea 28098, 28099; MetaNetX MNXR100088

6. Guanosine-3',5'-bis(diphosphate) 3'-diphosphatase, EC 3.1.7.2
   H2O + Guanosine 3',5'-bis(diphosphate) -> GDP + Diphosphate  (cytosol)
   Genes: GCF_014830195_1_ASM1483019v1_protein_faa_WP_003682160_1
   Rhea 14253, 14254; KEGG R00336; MetaNetX MNXR103109

7. GTP cyclohydrolase I, EC 3.5.4.16
   GTP + H2O -> 2-Amino-4-hydroxy-6-(erythro-1,2,3-trihydroxypropyl)dihydropteridine triphosphate + Formate + H+  (cytosol)
   Genes: GCF_029537335_1_ASM2953733v1_protein_faa_WP_277705667_1
   Rhea 17473, 17474; KEGG R00424; MetaNetX MNXR100453

8. Dihydroneopterin triphosphate pyrophosphatase, EC 3.6.1.67
   2-Amino-4-hydroxy-6-(erythro-1,2,3-trihydroxypropyl)dihydropteridine triphosphate + H2O -> Dihydroneopterin monophosphate + H+ + Diphosphate  (cytosol)
   Genes: GCF_000159215_1_ASM15921v1_protein_faa_WP_003683188_1 or GCF_025191565_1_ASM2519156v1_protein_faa_WP_003685361_1
   Rhea 25302, 25303; KEGG R04638; MetaNetX MNXR97680

9. Dihydroneopterin monophosphate dephosphorylase, EC 3.6.1.-
   Dihydroneopterin monophosphate + H2O -> Dihydroneopterin + Phosphate  (cytosol)
   Genes: GCF_000159215_1_ASM15921v1_protein_faa_WP_003683188_1 or GCF_025191565_1_ASM2519156v1_protein_faa_WP_003685361_1
   Rhea 25306, 25307; KEGG R04621; MetaNetX MNXR126238

10. Dihydroneopterin aldolase reversible, EC 4.1.2.25
   Dihydroneopterin <-> 6-hydroxymethyl dihydropterin + Glycolaldehyde  (cytosol)
   Genes: GCA_003710225_1_ASM371022v1_protein_faa_AYP99146_1
   Rhea 10540, 10541; KEGG R03504; MetaNetX MNXR125603

11. 6-hydroxymethyl-dihydropterin pyrophosphokinase, EC 2.7.6.3
   6-hydroxymethyl dihydropterin + ATP -> 6-hydroxymethyl-dihydropterin pyrophosphate + AMP + H+  (cytosol)
   Genes: GCF_030845215_1_ASM3084521v1_protein_faa_WP_003683660_1
   Rhea 11412, 11413; KEGG R03503; MetaNetX MNXR100694

12. Dihydropteroate synthase, EC 2.5.1.15
   4-Aminobenzoate + 6-hydroxymethyl-dihydropterin pyrophosphate -> Dihydropteroate + Diphosphate  (cytosol)
   Genes: GCF_003346315_1_ASM334631v1_protein_faa_WP_054173334_1
   Rhea 19949, 19950; KEGG R03067; MetaNetX MNXR140085

13. Dihydrofolate synthase, EC 6.3.2.12, 6.3.2.17
   ATP + Dihydropteroate + L-Glutamate -> ADP + 7,8-Dihydrofolate + H+ + Phosphate  (cytosol)
   Genes: GCF_002192435_1_ASM219243v1_protein_faa_WP_003683663_1 or GCF_028462685_1_ASM2846268v1_protein_faa_WP_046948663_1
   Rhea 23584, 23585; KEGG R02237; MetaNetX MNXR140043

14. Dihydrofolate reductase, EC 1.5.1.3
   7,8-Dihydrofolate + H+ + NADPH <-> NADP+ + 5,6,7,8-Tetrahydrofolate  (cytosol)
   Genes: GCF_016918895_1_ASM1691889v1_protein_faa_WP_021816051_1
   Rhea 15009, 15010; KEGG R00939; MetaNetX MNXR97401

15. GTP diphosphokinase, EC 2.7.6.5
   ATP + GTP -> AMP + Guanosine 3'-diphosphate 5'-triphosphate + H+  (cytosol)
   Genes: GCF_021128975_1_ASM2112897v1_protein_faa_WP_096493830_1
   Rhea 22088, 22089; KEGG R00429; MetaNetX MNXR100457

16. Guanosine 3'-diphosphate 5'-triphosphate 3'-diphosphatase, EC 3.1.7.2
   Guanosine 3'-diphosphate 5'-triphosphate + H2O -> GTP + Diphosphate  (cytosol)
   Rhea 33055, 33056; MetaNetX MNXR100094

17. Hydroxymethylpyrimidine kinase (ATP), EC 2.7.1.49
   4-Amino-5-hydroxymethyl-2-methylpyrimidine + ATP -> 4-Amino-2-methyl-5-phosphomethylpyrimidine + ADP + H+  (cytosol)
   Genes: GCF_027696965_1_ASM2769696v1_protein_faa_WP_270641649_1
   MetaNetX MNXR143164

18. Phosphomethylpyrimidine kinase, EC 2.7.4.7
   4-Amino-2-methyl-5-phosphomethylpyrimidine + ATP -> 2-Methyl-4-amino-5-hydroxymethylpyrimidine diphosphate + ADP  (cytosol)
   Genes: GCF_003346325_1_ASM334632v1_protein_faa_WP_003683053_1 or GCF_027696965_1_ASM2769696v1_protein_faa_WP_270641649_1
   MetaNetX MNXR143305

19. Thiamine-phosphate diphosphorylase, EC 2.5.1.3
   2-Methyl-4-amino-5-hydroxymethylpyrimidine diphosphate + 4-Methyl-5-(2-phosphoethyl)-thiazole + H+ -> Diphosphate + Thiamin monophosphate  (cytosol)
   Rhea 22328, 22329; KEGG R03223; MetaNetX MNXR104908

20. Thiamine-phosphate kinase, EC 2.7.4.16
   ATP + Thiamin monophosphate -> ADP + Thiamine diphosphate  (cytosol)
   Rhea 15913, 15914; KEGG R00617; MetaNetX MNXR104907

21. Isopentenyl-diphosphate D-isomerase, EC 5.3.3.2
   Isopentenyl diphosphate <-> Dimethylallyl diphosphate  (cytosol)
   Genes: GCF_002794375_1_ASM279437v1_protein_faa_WP_070955679_1
   Rhea 23284, 23285; KEGG R01123; MetaNetX MNXR100796

22. Dimethylallyltranstransferase, EC 2.5.1.1
   Dimethylallyl diphosphate + Isopentenyl diphosphate -> Geranyl diphosphate + Diphosphate  (cytosol)
   Genes: GCF_030939615_1_ASM3093961v1_protein_faa_WP_003683815_1
   Rhea 22408, 22409; KEGG R01658; MetaNetX MNXR97512

23. Geranyltranstransferase, EC 2.5.1.10
   Geranyl diphosphate + Isopentenyl diphosphate -> Farnesyl diphosphate + Diphosphate  (cytosol)
   Genes: GCF_030939615_1_ASM3093961v1_protein_faa_WP_003683815_1
   Rhea 19361, 19362; KEGG R02003; MetaNetX MNXR99634

24. Lipoyl-adenylate protein ligase
   Lipoyl-AMP -> AMP + Lipoate (protein bound)  (cytosol)
   Genes: GCF_025191635_1_ASM2519163v1_protein_faa_WP_024501222_1
   MetaNetX MNXR101080

25. L threonine kinase, EC 2.7.1.177
   ATP + L-Threonine -> ADP + H+ + L-Threonine O-3-phosphate  (cytosol)
   Genes: GCF_001854105_1_ASM185410v1_protein_faa_WP_070955698_1
   Rhea 33707, 33708; KEGG R06531; MetaNetX MNXR101251

26. NAD kinase, EC 2.7.1.23
   ATP + NAD+ -> ADP + H+ + NADP+  (cytosol)
   Genes: GCF_003346795_1_ASM334679v1_protein_faa_WP_003686313_1
   Rhea 18629, 18630; KEGG R00104; MetaNetX MNXR101882

27. NAD synthase (nh3), EC 6.3.1.5, 6.3.5.1
   ATP + Deamino-NAD+ + Ammonium -> AMP + H+ + NAD+ + Diphosphate  (cytosol)
   Genes: GCF_022509335_1_ASM2250933v1_protein_faa_WP_004562721_1
   Rhea 21188, 21189; KEGG R00189; MetaNetX MNXR101897

28. Nicotinamide-nucleotide adenylyltransferase, EC 2.7.7.1, 2.7.7.18
   ATP + H+ + NMN -> NAD+ + Diphosphate  (cytosol)
   Genes: GCF_003255875_1_ASM325587v1_protein_faa_WP_111523383_1
   Rhea 21360, 21361; KEGG R00137; MetaNetX MNXR95841

29. Nicotinamide-nucleotide amidase, EC 3.5.1.42
   H2O + NMN -> Ammonium + Nicotinate D-ribonucleotide  (cytosol)
   Genes: GCF_027857595_1_ASM2785759v1_protein_faa_WP_023465915_1
   Rhea 12400, 12401; KEGG R02322; MetaNetX MNXR101969

30. Nicotinamidase, EC 3.5.1.19
   H2O + Nicotinamide -> Nicotinate + Ammonium  (cytosol)
   Genes: GCF_925284415_1_IM863_protein_faa_WP_003684192_1
   Rhea 14545, 14546; KEGG R01268; MetaNetX MNXR101977

31. Pantothenate kinase, EC 2.7.1.33
   ATP + (R)-Pantothenate -> D-4'-Phosphopantothenate + ADP + H+  (cytosol)
   Genes: GCF_000010145_1_ASM1014v1_protein_faa_WP_003685321_1
   Rhea 16373, 16374; KEGG R03018; MetaNetX MNXR103050

32. Phosphopantothenate-cysteine ligase, EC 6.3.2.5
   D-4'-Phosphopantothenate + CTP + L-Cysteine -> N-((R)-4-Phosphopantothenoyl)-L-cysteine + CMP + H+ + Diphosphate  (cytosol)
   Genes: GCF_014926345_1_ASM1492634v1_protein_faa_WP_104878343_1
   Rhea 19397, 19398; KEGG R04231; MetaNetX MNXR103119

33. Phosphopantothenoylcysteine decarboxylase, EC 4.1.1.36
   N-((R)-4-Phosphopantothenoyl)-L-cysteine + H+ -> CO2 + Pantetheine 4'-phosphate  (cytosol)
   Genes: GCF_014926345_1_ASM1492634v1_protein_faa_WP_104878343_1
   Rhea 16793, 16794; KEGG R03269; MetaNetX MNXR103098

34. Pantetheine-phosphate adenylyltransferase, EC 2.7.7.3
   ATP + H+ + Pantetheine 4'-phosphate -> Dephospho-CoA + Diphosphate  (cytosol)
   Genes: GCF_016617695_1_ASM1661769v1_protein_faa_WP_003686377_1
   Rhea 19801, 19802; KEGG R03035; MetaNetX MNXR95892

35. Dephospho-CoA kinase, EC 2.7.1.24
   ATP + Dephospho-CoA -> ADP + CoA + H+  (cytosol)
   Genes: GCF_024385625_1_ASM2438562v1_protein_faa_WP_023466583_1
   Rhea 18245, 18246; KEGG R00130; MetaNetX MNXR97762

36. Pyridoxal 5-phosphate synthase, EC 4.3.3.6
   Glyceraldehyde 3-phosphate + L-Glutamine + D-Ribulose 5-phosphate <-> L-Glutamate + 3 H2O + H+ + Phosphate + Pyridoxal 5'-phosphate  (cytosol)
   KEGG R07456; MetaNetX MNXR103369

37. Glutamyl-tRNA synthetase, EC 6.1.1.17, 6.1.1.24
   ATP + L-Glutamate + TRNA (Glu) -> AMP + L-Glutamyl-tRNA(Glu) + Diphosphate  (cytosol)
   Genes: GCF_028463945_1_ASM2846394v1_protein_faa_WP_012390831_1
   KEGG R05578; MetaNetX MNXR100295

38. Glutamyl-tRNA reductase, EC 1.2.1.70
   L-Glutamyl-tRNA(Glu) + H+ + NADPH -> L-Glutamate 1-semialdehyde + NADP+ + TRNA (Glu)  (cytosol)
   KEGG R04109; MetaNetX MNXR100294

39. GSEALD
   L-Glutamate 1-semialdehyde + H2O + NADP+ -> L-Glutamate + 2 H+ + NADPH  (cytosol)

40. D-alanine transaminase
   D-Alanine + Pyridoxal 5'-phosphate -> Pyridoxamine 5'-phosphate + Pyruvate  (cytosol)
   Genes: GCF_001039735_1_LFE2_protein_faa_WP_003685860_1
   Rhea 28562, 28563; KEGG R01147; MetaNetX MNXR95697

41. Hypothetical enyme, EC 3.1.3.74
   H2O + Pyridoxamine 5'-phosphate -> Phosphate + Pyridoxamine  (cytosol)
   Rhea 25135, 25136; KEGG R02494; MetaNetX MNXR100763

42. Pyridoxamine kinase, EC 2.7.1.35
   ATP + Pyridoxamine -> ADP + H+ + Pyridoxamine 5'-phosphate  (cytosol)
   Genes: GCF_003346325_1_ASM334632v1_protein_faa_WP_003683053_1
   Rhea 25104, 25105; KEGG R02493; MetaNetX MNXR103357

43. Pyridoxamine 5'-phosphate oxidase, EC 1.4.3.5
   H2O + O2 + Pyridoxamine 5'-phosphate -> Hydrogen peroxide + Ammonium + Pyridoxal 5'-phosphate  (cytosol)
   Rhea 15817, 15818; KEGG R00277; MetaNetX MNXR103355

44. Alanine transaminase
   L-Alanine + Pyridoxal 5'-phosphate -> Pyridoxamine 5'-phosphate + Pyruvate  (cytosol)
   Genes: GCF_001039735_1_LFE2_protein_faa_WP_003685860_1
   Rhea 30023, 30024; MetaNetX MNXR95699

45. 1-deoxy-D-xylulose 5-phosphate synthase, EC 2.2.1.7
   Glyceraldehyde 3-phosphate + H+ + Pyruvate -> CO2 + 1-deoxy-D-xylulose 5-phosphate  (cytosol)
   Genes: GCF_027857595_1_ASM2785759v1_protein_faa_WP_015639046_1
   Rhea 12605, 12606; KEGG R05636; MetaNetX MNXR97831

46. Thiazole phosphate synthesis
   ATP + L-Cysteine + 1-deoxy-D-xylulose 5-phosphate + L-Tyrosine -> 4-Hydroxy-benzyl alcohol + 4-Methyl-5-(2-phosphoethyl)-thiazole + L-Alanine + AMP + CO2 + H2O + H+ + Diphosphate  (cytosol)
   Genes: GCA_016861505_1_ASM1686150v1_protein_faa_GIC74869_1
   MetaNetX MNXR104858

47. Riboflavin kinase, EC 2.7.1.26
   ATP + Riboflavin C17H20N4O6 -> ADP + FMN C17H19N4O9P + H+  (cytosol)
   Genes: GCF_025191545_1_ASM2519154v1_protein_faa_WP_057727676_1
   Rhea 14357, 14358; KEGG R00549; MetaNetX MNXR103429

48. FMN adenylyltransferase, EC 2.7.7.2
   ATP + FMN C17H19N4O9P + H+ -> FAD + Diphosphate  (cytosol)
   Genes: GCF_025191545_1_ASM2519154v1_protein_faa_WP_057727676_1
   Rhea 17237, 17238; KEGG R00161; MetaNetX MNXR95501

49. Aspartate 1-decarboxylase, EC 4.1.1.11, 4.1.1.15
   L-Aspartate + H+ <-> Beta-Alanine + CO2  (cytosol)
   Rhea 19497, 19498; KEGG R00489; MetaNetX MNXR96077

50. Pyridoxine 5-phosphate phosphatase, EC 3.1.3.74
   H2O + Pyridoxine 5'-phosphate -> Phosphate + Pyridoxine  (cytosol)
   Rhea 25112, 25113; KEGG R01911; MetaNetX MNXR102440

51. Pyridoxine kinase, EC 2.7.1.35
   ATP + Pyridoxine -> ADP + H+ + Pyridoxine 5'-phosphate  (cytosol)
   Genes: GCF_003346325_1_ASM334632v1_protein_faa_WP_003683053_1
   Rhea 25108, 25109; KEGG R01909; MetaNetX MNXR103362

Genes: GCF_001039735_1_LFE2_protein_faa_WP_003685860_1, GCA_016861505_1_ASM1686150v1_protein_faa_GIC74735_1, GCF_016918895_1_ASM1691889v1_protein_faa_WP_021816051_1, GCF_002192435_1_ASM219243v1_protein_faa_WP_003683663_1, GCF_028462685_1_ASM2846268v1_protein_faa_WP_046948663_1, GCF_012070605_1_ASM1207060v1_protein_faa_WP_031265496_1, GCA_003710225_1_ASM371022v1_protein_faa_AYP99146_1, GCF_003346315_1_ASM334631v1_protein_faa_WP_054173334_1, GCF_030939615_1_ASM3093961v1_protein_faa_WP_003683815_1, GCF_000159215_1_ASM15921v1_protein_faa_WP_003683188_1, GCF_025191565_1_ASM2519156v1_protein_faa_WP_003685361_1, GCF_024385625_1_ASM2438562v1_protein_faa_WP_023466583_1, GCF_027857595_1_ASM2785759v1_protein_faa_WP_015639046_1, GCF_025191545_1_ASM2519154v1_protein_faa_WP_057727676_1, GCF_014830195_1_ASM1483019v1_protein_faa_WP_003682160_1, GCF_028463945_1_ASM2846394v1_protein_faa_WP_012390831_1, GCF_029537335_1_ASM2953733v1_protein_faa_WP_277705667_1, GCF_021128975_1_ASM2112897v1_protein_faa_WP_096493830_1, GCF_027696965_1_ASM2769696v1_protein_faa_WP_270641649_1, GCF_030845215_1_ASM3084521v1_protein_faa_WP_003683660_1, GCF_002794375_1_ASM279437v1_protein_faa_WP_070955679_1, GCF_025191635_1_ASM2519163v1_protein_faa_WP_024501222_1, GCF_001854105_1_ASM185410v1_protein_faa_WP_070955698_1, GCF_003346795_1_ASM334679v1_protein_faa_WP_003686313_1, GCF_022509335_1_ASM2250933v1_protein_faa_WP_004562721_1, GCF_003255875_1_ASM325587v1_protein_faa_WP_111523383_1, GCF_027857595_1_ASM2785759v1_protein_faa_WP_023465915_1, GCF_925284415_1_IM863_protein_faa_WP_003684192_1, GCF_003346325_1_ASM334632v1_protein_faa_WP_003683053_1, GCF_000010145_1_ASM1014v1_protein_faa_WP_003685321_1, GCF_014926345_1_ASM1492634v1_protein_faa_WP_104878343_1, GCF_016617695_1_ASM1661769v1_protein_faa_WP_003686377_1, GCA_016861505_1_ASM1686150v1_protein_faa_GIC74869_1